A KEGG organism pathway
Organism: Microbulbifer sp. GL-2 (Prokaryotes > Bacteria > other Gammaproteobacteria > Microbulbifer)
The steps and any description are KEGG's general ones. This genome's genes are matched to them by orthology.

Reaction sequence 1
(1) Nitrate => Nitrite. Nitrite + Acceptor + H2O <=> Nitrate + Reduced acceptor (R00798, EC 1.7.99.-). Catalysed by nitrate reductase / nitrite oxidoreductase, alpha subunit: GL2_12270; nitrate reductase / nitrite oxidoreductase, beta subunit: narH (GL2_12260); assimilatory nitrate reductase catalytic subunit: GL2_21000; nitrate reductase gamma subunit: narI (GL2_12240). Alternatively: Nitrate + Hydroquinone <=> Nitrite + Quinone + H2O (R09497, EC 1.7.5.1). Catalysed by nitrate reductase / nitrite oxidoreductase, alpha subunit: GL2_12270; nitrate reductase / nitrite oxidoreductase, beta subunit: narH; nitrate reductase gamma subunit: narI.
(2) Nitrite => Ammonia. Ammonia + 3 NAD+ + 2 H2O <=> Nitrite + 3 NADH + 3 H+ (R00787, EC 1.7.1.15). Catalysed by nitrite reductase (NADH) large subunit: GL2_21020; nitrite reductase (NADH) small subunit: nirD (GL2_21010).

This pathway is Nitrogen cycle - Microbulbifer sp. GL-2.
KEGG pathway micz01310
Class: Pathway map

This map is essentially the same as map00910 Nitrogen metabolism, but an emphasis here is how chemical compounds are transformed as a biogeochemical cycle and how different microorganisms are involved in specific transformation processes represented by KEGG module M numbers. They include: nitrogen fixation of converting atmospheric nitrogen to ammonia by diazotrophs, such as Rhizobium and Klebsiella, nitrification or oxidation of ammonia to nitrite and nitrate by denitrifying bacteria, such as Nitrosospira, denitrification or reduction of nitrate ultimately to molecular nitrogen by denitrifying bacteria, such as Pseudomonas, dissimilatory nitrate reduction from nitrate to ammonia by many bacteria including Enterobacteria, and annamox or anaerobic ammonium oxidation for conversion of nitrite and ammonium ion directly to molecular nitrogen by certain Planctomycetota. In the nitrogen cycle, eukaryotes are involved only in the energy-consuming assimilatory nitrate reduction. More details of organism groups responsible for each transformation step can be viewed from Taxonomy mapping.

Modules complete in this genome
- Dissimilatory nitrate reduction, nitrate => ammonia (M00530)
